One subsystem of TBhypo680_SEED_model (celawson87/reverseEcology), a genome-scale metabolic model of an organism or community that the file does not name: 8 reactions and 8 genes.
The model file names no subsystems; reactions are grouped by the subsystem or pathway that their identifiers have in BiGG, VMH, KEGG or MetaCyc, so a group may be only a fragment of its pathway.

reaction | equation | compartment | EC | gene rule | PMID
Deamino-NAD+:ammonia ligase (AMP-forming) | ATP + NH3 + Deamido-NAD → AMP + NAD + PPi | cytosol_0 | 6.3.1.5 | kb|g.261671.CDS.415 | -
L-aspartate oxidase | L-Aspartate + O2 → H+ + Iminoaspartate + H2O2 | cytosol_0 | 1.4.3.16 | kb|g.261671.CDS.1113 | -
quinolinate synthase | Iminoaspartate + Glycerone-phosphate → Quinolinate + H+ + 2 H2O + Phosphate | cytosol_0 | 2.5.1.72 | kb|g.261671.CDS.641 | -
Nicotinate-nucleotide:pyrophosphate phosphoribosyltransferase | Quinolinate + 2 H+ + PRPP → CO2 + Nicotinate ribonucleotide + PPi | cytosol_0 | 2.4.2.19 | kb|g.261671.CDS.1112 | -
Nicotinate D-ribonucleoside:orthophosphate ribosyltransferase | Nicotinate D-ribonucleoside + Phosphate ⇌ Ribose 1-phosphate + Niacin | cytosol_0 | 2.4.2.1 | kb|g.261671.CDS.1078 | -
N-Ribosylnicotinamide:orthophosphate ribosyltransferase | Phosphate + N-Ribosylnicotinamide ⇌ Ribose 1-phosphate + Nicotinamide | cytosol_0 | 2.4.2.1 | kb|g.261671.CDS.1078 | -
NADPH:NAD+ oxidoreductase (B-specific) | NAD + NADPH ⇌ NADP + NADH | cytosol_0 | 1.6.1.2 | (kb|g.261671.CDS.340 or kb|g.261671.CDS.341) or kb|g.261671.CDS.339 | -
Deamido-NAD+:L-glutamine amido-ligase (AMP-forming) | ATP + H2O + Deamido-NAD + L-Glutamine → AMP + NAD + PPi + L-Glutamate | cytosol_0 | 6.3.5.1 | kb|g.261671.CDS.415 | -

Subsystem: Nicotinate and nicotinamide metabolism